Sterol Metabolism in an organism or community that the file does not name
Subsystem of BiGG (Jingyi-Cai/OptME), a genome-scale metabolic model of an organism or community that the file does not name. It holds 21 reactions.
The model file names no subsystems; reactions are grouped by the subsystem or pathway that their identifiers have in BiGG, VMH, KEGG or MetaCyc, so a group may be only a fragment of its pathway.

1. UDP glucoseergosterol glucosyltransferase (ERGSTGLCT), EC 2.4.1.173
   Ergosterol + UDPglucose -> Ergosterol 3 beta D glucoside + H+ + UDP  (cytosol)

2. Squalene synthase (SQLS), EC 2.5.1.21
   2 Farnesyl diphosphate + H+ + NADPH -> NADP+ + 2 Diphosphate + Squalene  (cytosol)

3. Lanosterol synthase (LNSTLS), EC 5.4.99.7
   S Squalene 2 3 epoxide -> Lanosterol  (cytosol)

4. Cytochrome P450 lanosterol 14 alpha demethylase  NAD (LNS14DMx)
   2 H+ + Lanosterol + 3 NADH + 3 O2 -> 4 4 dimethylcholesta 8 14 24 trienol + Formate + 4 H2O + 3 NAD+  (cytosol)

5. C 14 sterol reductase (C14STR)
   4 4 dimethylcholesta 8 14 24 trienol + H+ + NADPH -> 4 4 dimethylzymosterol + NADP+  (cytosol)

6. C 4 sterol methyl oxidase  4 4 dimethylzymosterol (C4STMO1)
   4 4 dimethylzymosterol + 3 H+ + 3 NADPH + 3 O2 -> 4 Methylzymosterol intermediate 1 + 4 H2O + 3 NADP+  (cytosol)

7. C 3 sterol dehydrogenase  4 methylzymosterol (C3STDH1), EC 5.3.3.1
   4 Methylzymosterol intermediate 1 + NAD+ -> 4 Methylzymosterol intermediate 2 + CO2 + H+ + NADH  (cytosol)

8. C 3 sterol keto reductase  4 methylzymosterol (C3STKR1), EC 1.1.1.270
   4 Methylzymosterol intermediate 2 + H+ + NADPH -> 4 methylzymosterol + NADP+  (cytosol)

9. C 4 sterol methyl oxidase  4 methylzymosterol (C4STMO2)
   4 methylzymosterol + 3 H+ + 3 NADPH + 3 O2 -> 4 H2O + 3 NADP+ + Zymosterol intermediate 1  (cytosol)

10. C 3 sterol dehydrogenase  zymosterol (C3STDH2), EC 5.3.3.1
   NAD+ + Zymosterol intermediate 1 -> CO2 + H+ + NADH + Zymosterol intermediate 2  (cytosol)

11. C 3 sterol keto reductase  zymosterol (C3STKR2)
   H+ + NADPH + Zymosterol intermediate 2 -> NADP+ + Zymosterol  (cytosol)

12. Cholestenol delta isomerase  lumped reaction (CHLSTI), EC 5.3.3.5
   S-Adenosyl-L-methionine + O2 + Zymosterol -> S-Adenosyl-L-homocysteine + Ergosta 5 7 22 24 28 tetraen 3beta ol + 2 H2O + H+  (cytosol)

13. Acyl CoAzymosterol acyltransferase  yeast specific (ZYMSTAT_SC)
   0.655 Hexadecenoyl-CoA (n-C16:1CoA) + 0.01 Hexacosanoyl CoA n C260CoA + 0.27 Octadecenoyl-CoA (n-C18:1CoA) + 0.02 Palmitoyl-CoA (n-C16:0CoA) + 0.03 Stearoyl-CoA (n-C18:0CoA) + 0.015 Tetradecanoyl-CoA (n-C14:0CoA) + 0.01 Zymosterol -> CoA + 0.01 Zymosterol ester yeast specific  (cytosol)

14. Zymosterol ester hydrolase  yeast specific (ZYMSTESTH_SC)
   H2O + 0.01 Zymosterol ester yeast specific -> H+ + 0.02 Hexadecanoate (n-C16:0) + 0.655 Hexadecenoate (n-C16:1) + 0.01 Hexacosanoate n C260 + 0.03 Octadecanoate (n-C18:0) + 0.27 Octadecenoate (n-C18:1) + 0.015 Tetradecanoate (n-C14:0) + 0.01 Zymosterol  (cytosol)

15. S adenosyl methionine delta 24 sterol c methyltransferase (SAM24MT), EC 2.1.1.41
   S-Adenosyl-L-methionine + Zymosterol -> S-Adenosyl-L-homocysteine + Fecosterol + H+  (cytosol)

16. C 8 sterol isomerase (C8STI)
   Fecosterol -> Episterol  (cytosol)

17. C 5 sterol desaturase (C5STDS)
   Episterol + H+ + NADPH + O2 -> Ergosta 5 7 24 28 trienol + 2 H2O + NADP+  (cytosol)

18. C 22 sterol desaturase  NAD (C22STDSx)
   Ergosta 5 7 24 28 trienol + H+ + NADH + O2 -> Ergosta 5 7 22 24 28 tetraen 3beta ol + 2 H2O + NAD+  (cytosol)

19. C 22 sterol desaturase  NADP (C22STDS)
   Ergosta 5 7 24 28 trienol + H+ + NADPH + O2 -> Ergosta 5 7 22 24 28 tetraen 3beta ol + 2 H2O + NADP+  (cytosol)

20. Squalene epoxidase  endoplasmic reticular  NAD (SQLErx)
   H+ + NADH + O2 + Squalene -> S Squalene 2 3 epoxide + H2O + NAD+  (endoplasmic reticulum)

21. Zymosterol ester hydrolase  yeast specific  extracellular (ZYMSTESTH_SCe)
   H2O + 0.01 Zymosterol ester yeast specific -> H+ + 0.02 Hexadecanoate (n-C16:0) + 0.655 Hexadecenoate (n-C16:1) + 0.01 Hexacosanoate n C260 + 0.03 Octadecanoate (n-C18:0) + 0.27 Octadecenoate (n-C18:1) + 0.015 Tetradecanoate (n-C14:0) + 0.01 Zymosterol  (extracellular space)